One subsystem of SRR9275076.asm1 (Gibbons-Lab/2021_microbiome_course_data), a genome-scale metabolic model of an organism or community that the file does not name: 4 reactions and 3 genes.
The model file names no subsystems; reactions are grouped by the subsystem or pathway that their identifiers have in BiGG, VMH, KEGG or MetaCyc, so a group may be only a fragment of its pathway.

reaction | equation | compartment | EC | gene rule | PMID
Thiamin phosphatase | H2O + Thiamin monophosphate -> Phosphate + Thiamin | cytosol | 3.1.3.2 | - | -
Thiamine diphosphokinase | ATP + Thiamin -> AMP + H+ + Thiamine diphosphate | cytosol | 2.7.6.2 | k141_27_109 | -
Thiaminase | H2O + Thiamin -> 4-Amino-5-hydroxymethyl-2-methylpyrimidine + 4-Methyl-5-(2-hydroxyethyl)-thiazole + H+ | cytosol | 3.5.99.2 | k141_25_235 | -
Thiazole synthesis from xylulose | L-Cysteine + 1-deoxy-D-xylulose + Oxidized ferredoxin + L-Tyrosine -> 4-Hydroxy-benzyl alcohol + 4-Methyl-5-(2-hydroxyethyl)-thiazole + CO2 + Reduced ferredoxin + H2O + 2 H+ + Ammonium + Pyruvate | cytosol | - | k141_37_123 | -

Subsystem: Thiamine metabolism